One subsystem of succinateanerobicNO3 (SBRG/MetPath), a genome-scale metabolic model of Escherichia coli str. K-12 substr. MG1655: 10 reactions and 39 genes.

1. Acetate kinase, EC 2.7.2.1, 2.7.2.15
   Acetate + ATP <-> Acetyl phosphate + ADP  (cytosol)
   Genes: tdcD [b3115] or ackA [b2296] or purT [b1849]

2. Phosphotransacetylase, EC 2.3.1.8
   Acetyl-CoA + Phosphate <-> Acetyl phosphate + Coenzyme A  (cytosol)
   Genes: pta [b2297] or eutD [b2458]

3. Acetyl-CoA synthetase, EC 6.2.1.1
   Acetate + ATP + Coenzyme A -> Acetyl-CoA + AMP + Diphosphate  (cytosol)
   Genes: acs [b4069]

4. Acetaldehyde dehydrogenase (acetylating), EC 1.2.1.10
   Acetaldehyde + Coenzyme A + Nicotinamide adenine dinucleotide <-> Acetyl-CoA + H+ + Nicotinamide adenine dinucleotide - reduced  (cytosol)
   Genes: mhpF [b0351] or adhE [b1241]

5. Pyruvate synthase
   Coenzyme A + 2 Flavodoxin semi oxidized + Pyruvate <-> Acetyl-CoA + CO2 + 2 Flavodoxin reduced + H+  (cytosol)
   Genes: (fldA [b0684] and ydbK [b1378]) or (fldB [b2895] and ydbK [b1378])

6. Alcohol dehydrogenase (ethanol), EC 1.1.1.1, 1.1.1.71
   Ethanol + Nicotinamide adenine dinucleotide <-> Acetaldehyde + H+ + Nicotinamide adenine dinucleotide - reduced  (cytosol)
   Genes: adhP [b1478] or adhE [b1241] or frmA [b0356]

7. D-lactate dehydrogenase, EC 1.1.1.28
   D-Lactate + Nicotinamide adenine dinucleotide <-> H+ + Nicotinamide adenine dinucleotide - reduced + Pyruvate  (cytosol)
   Genes: dld [b2133] or ldhA [b1380]

8. Pyruvate formate lyase, EC 2.3.1.54
   Coenzyme A + Pyruvate -> Acetyl-CoA + Formate  (cytosol)
   Genes: (pflA [b0902] and pflB [b0903]) or (pflA [b0902] and tdcE [b3114]) or (pflD [b3951] and pflC [b3952]) or ((pflA [b0902] and pflB [b0903]) and grcA [b2579])

9. Formate-hydrogen lyase
   Formate + H+ -> CO2 + H2  (cytosol)
   Genes: (fdhF [b4079] and (hyfA [b2481] and hyfB [b2482] and hyfC [b2483] and hyfD [b2484] and hyfE [b2485] and hyfF [b2486] and hyfG [b2487] and hyfH [b2488] and hyfI [b2489] and hyfJ [b2490])) or (fdhF [b4079] and (hycG [b2719] and hycF [b2720] and hycE [b2721] and hycD [b2722] and hycC [b2723] and hycB [b2724])) Closed in the default model.

10. Oxaloacetate decarboxylase, EC 1.1.1.38, 1.1.1.40, 4.1.1.3
   H+ + Oxaloacetate -> CO2 + Pyruvate  (cytosol)
   Genes: eda [b1850]

Subsystem: Pyruvate Metabolism